AGORA2 Acinetobacter baumannii 1656 2: Nucleotide interconversion
Organism: Acinetobacter baumannii 1656 2
56 reactions and 32 genes.

1. Adenylate Kinase, EC 2.7.4.3
   AMP + ATP <=> 2 ADP  (cytosol)
   Genes: 696749.3.1018_17.peg

2. adenylate kinase (Inorganic triphosphate), EC 2.7.4.3
   AMP + triphosphate(5-) <=> ADP + Diphosphate  (cytosol)
   Genes: ABK1_RS05255

3. Adentylate Kinase (GTP), EC 2.7.4.10, 2.7.4.4
   AMP + GTP <=> ADP + GDP  (cytosol)
   Genes: 696749.3.1018_17.peg

4. Adenylate Cyclase, EC 4.6.1.1
   ATP => 3,5-cyclic AMP(1-) + Diphosphate  (cytosol)
   Genes: ABK1_RS14180 or ABK1_RS14180

5. ADPribose Diphosphatase, EC 3.6.1.13
   ADPribose + H2O => AMP + 2 H+ + alpha-D-Ribose 5-phosphate  (cytosol)
   Genes: ABK1_RS06685 or ABK1_RS01570

6. Adenylosuccinate Synthase, EC 6.3.4.4
   L-aspartate + GTP + IMP => N6-(1,2-Dicarboxyethyl)-AMP + GDP + 2 H+ + phosphate  (cytosol)
   Genes: 696749.3.1635.peg

7. Ap4A hydrolase, EC 3.6.1.41
   P(1),P(4)-bis(5-adenosyl) tetraphosphate(4-) + H2O => 2 ADP + 2 H+  (cytosol)
   Genes: ABK1_RS16485

8. 3, 5-Bisphosphate Nucleotidase, EC 3.1.3.7, 3.1.3.97
   H2O + adenosine 3,5-bismonophosphate(4-) => AMP + phosphate  (cytosol)
   Genes: ABK1_RS10770

9. Cytidylate Kinase (CMP), EC 2.7.4.14, 2.7.4.25
   ATP + CMP <=> ADP + CDP  (cytosol)
   Genes: ABK1_RS10650

10. adenylate kinase (CTP)
   AMP + CTP <=> ADP + CDP  (cytosol)
   Genes: 696749.3.1018_17.peg

11. Nucleoside-Diphosphate Kinase (ATP:CDP), EC 2.7.4.6
   ATP + CDP <=> ADP + CTP  (cytosol)
   Genes: ABK1_RS02810

12. dCTP deaminase, EC 3.5.4.13
   CTP + H2O + H+ => Ammonium + UTP  (cytosol)
   Genes: ABK1_RS04070

13. CTP Synthase (NH3), EC 6.3.4.2
   ATP + Ammonium + UTP => ADP + CTP + 2 H+ + phosphate  (cytosol)
   Genes: ABK1_RS12595

14. Nucleoside-Diphosphate Kinase (ATP:UDP), EC 2.7.4.6
   ATP + UDP <=> ADP + UTP  (cytosol)
   Genes: 696749.3.543_16.peg

15. Uridine triphosphate:AMP phosphotransferase, EC 2.7.4.10
   AMP + UTP <=> ADP + UDP  (cytosol)
   Genes: 696749.3.1018_17.peg

16. Ribonucleoside-Diphosphate Reductase (CDP), EC 1.17.4.1
   CDP + Reduced thioredoxin => dCDP + H2O + Oxidized thioredoxin  (cytosol)
   Genes: ABK1_RS03860 or ABK1_RS03870

17. adenylate kinase (dCTP)
   AMP + dCTP <=> ADP + dCDP  (cytosol)
   Genes: 696749.3.1018_17.peg

18. Cytidylate Kinase (dCMP), EC 2.7.4.13, 2.7.4.14, 2.7.4.25
   ATP + dCMP <=> ADP + dCDP  (cytosol)
   Genes: ABK1_RS10650

19. Nucleoside-Diphosphate Kinase (ATP:dCDP), EC 2.7.4.6
   ATP + dCDP <=> ADP + dCTP  (cytosol)
   Genes: ABK1_RS02810

20. dCTP deaminase, EC 3.5.4.13
   dCTP + H2O + H+ => dUTP + Ammonium  (cytosol)
   Genes: ABK1_RS04070

21. adenylate kinase (dUTP)
   AMP + dUTP <=> ADP + dUDP  (cytosol)
   Genes: 696749.3.1018_17.peg

22. Nucleoside-Diphosphate Kinase (ATP:dUDP), EC 2.7.4.6
   ATP + dUDP <=> ADP + dUTP  (cytosol)
   Genes: ABK1_RS02810

23. Deoxyguanylate Kinase (dGMP:ATP), EC 2.7.4.12, 2.7.4.13, 2.7.4.8
   ATP + dGMP <=> ADP + dGDP  (cytosol)
   Genes: ABK1_RS17390

24. adenylate kinase (dGTP)
   AMP + dGTP <=> ADP + dGDP  (cytosol)
   Genes: 696749.3.1018_17.peg

25. Nucleoside-Diphosphate Kinase (ATP:dGDP), EC 2.7.4.6
   ATP + dGDP <=> ADP + dGTP  (cytosol)
   Genes: ABK1_RS02810

26. Deoxyuridine Phosphorylase, EC 2.4.2.1, 2.4.2.2, 2.4.2.3, 2.4.2.4
   Deoxyuridine + phosphate <=> 2-Deoxy-D-ribose 1-phosphate + uracil  (cytosol)
   Genes: ABK1_RS18650

27. hypoxanthine dehydrogenase, EC 1.17.1.4
   H2O + Hypoxanthine + NAD+ => H+ + NADH + Xanthine  (cytosol)
   Genes: ABK1_RS13605 or ABK1_RS13610 or ABK1_RS13610

28. Purine-Nucleoside Phosphorylase (Xanthosine), EC 2.4.2.-, 2.4.2.1
   phosphate + xanthosine <=> alpha-D-Ribose 1-phosphate + Xanthine  (cytosol)
   Genes: ABK1_RS18650

29. Purine-Nucleoside Phosphorylase (Adenosine), EC 2.4.2.1
   Adenosine + phosphate <=> Adenine + alpha-D-Ribose 1-phosphate  (cytosol)
   Genes: ABK1_RS18650

30. IMP Dehydrogenase, EC 1.1.1.205
   H2O + IMP + NAD+ => H+ + NADH + Xanthosine 5-phosphate  (cytosol)
   Genes: 696749.3.165_19.peg or 696749.3.3366_19.peg

31. GMP Synthase, EC 6.3.5.2
   ATP + L-glutamine + H2O + Xanthosine 5-phosphate => AMP + L-glutamate + GMP + 2 H+ + Diphosphate  (cytosol)
   Genes: 696749.3.3607_17.peg

32. Guanylate Kinase (GMP:ATP), EC 2.7.4.8
   ATP + GMP <=> ADP + GDP  (cytosol)
   Genes: ABK1_RS17390

33. guanylate kinase (GMPdATP), EC 2.7.4.8
   dATP + GMP <=> dADP + GDP  (cytosol)
   Genes: ABK1_RS17390

34. adenylate kinase (dATP)
   AMP + dATP <=> ADP + dADP  (cytosol)
   Genes: 696749.3.1018_17.peg

35. Nucleoside-Diphosphate Kinase (ATP:dADP), EC 2.7.4.6
   ATP + dADP <=> ADP + dATP  (cytosol)
   Genes: ABK1_RS02810

36. ATP:AMP Phosphotransferase Ec:2.7.4.11
   ATP + dAMP(2-) <=> ADP + dADP  (cytosol)
   Genes: ABK1_RS05255

37. 5-Nucleotidase (GMP), EC 3.1.3.5
   GMP + H2O => Guanosine + phosphate  (cytosol)
   Genes: ABK1_RS11515

38. 5-Nucleotidase (XMP), EC 3.1.3.5
   H2O + Xanthosine 5-phosphate => phosphate + xanthosine  (cytosol)
   Genes: ABK1_RS11515

39. Nucleoside-Diphosphate Kinase (ATP:GDP), EC 2.7.4.6
   ATP + GDP <=> ADP + GTP  (cytosol)
   Genes: ABK1_RS02810

40. 5-Nucleotidase (dAMP), EC 3.1.3.5, 3.1.3.89
   dAMP(2-) + H2O => 2-deoxyadenosine + phosphate  (cytosol)
   Genes: ABK1_RS11515

41. Deoxyadenosine Deaminase, EC 3.5.4.4
   2-deoxyadenosine + H2O + H+ => Deoxyinosine + Ammonium  (cytosol)
   Genes: ABK1_RS03630 or ABK1_RS08290

42. 5-Nucleotidase (AMP), EC 3.1.3.5
   AMP + H2O => Adenosine + phosphate  (cytosol)
   Genes: ABK1_RS11515

43. 5-Nucleotidase (dGMP), EC 3.1.3.5, 3.1.3.89
   dGMP + H2O => Deoxyguanosine + phosphate  (cytosol)
   Genes: ABK1_RS11515

44. guanosine-3,5-bis(diphosphate) 3-diphosphatase, EC 3.1.7.2
   H2O + Guanosine 3,5-bis(diphosphate) => GDP + Diphosphate  (cytosol)
   Genes: ABK1_RS17400 or ABK1_RS03195

45. Ribonucleoside-Diphosphate Reductase (ADP), EC 1.17.4.1
   ADP + Reduced thioredoxin => dADP + H2O + Oxidized thioredoxin  (cytosol)
   Genes: ABK1_RS03860 or ABK1_RS03870

46. Ribonucleoside-Diphosphate Reductase (GDP), EC 1.17.4.1
   GDP + Reduced thioredoxin => dGDP + H2O + Oxidized thioredoxin  (cytosol)
   Genes: ABK1_RS03860 or ABK1_RS03870

47. Ribonucleoside-Diphosphate Reductase (UDP), EC 1.17.4.1
   Reduced thioredoxin + UDP => dUDP + H2O + Oxidized thioredoxin  (cytosol)
   Genes: ABK1_RS03860 or ABK1_RS03870

48. Sulfate Adenylyltransferase, EC 2.7.7.4
   ATP + H+ + sulfate => 5-adenylyl sulfate(2-) + Diphosphate  (cytosol)
   Genes: 696749.3.995_10.peg or 696749.3.996_9.peg

49. Adenylyl-Sulfate Kinase, EC 2.7.1.25
   5-adenylyl sulfate(2-) + ATP => ADP + H+ + Phosphoadenosine phosphosulfate  (cytosol)
   Genes: 696749.3.996_9.peg

50. Thymidylate Synthase, EC 2.1.1.45
   dUMP + 5,10-Methylenetetrahydrofolate => 7,8-Dihydrofolate + dTMP  (cytosol)
   Genes: 696749.3.504_20.peg

51. DTMP Kinase, EC 2.7.4.12, 2.7.4.13, 2.7.4.9
   ATP + dTMP => ADP + dTDP  (cytosol)
   Genes: ABK1_RS05875 or ABK1_RS14490

52. adenylate kinase (dTTP)
   AMP + dTTP <=> ADP + dTDP  (cytosol)
   Genes: 696749.3.1018_17.peg

53. Nucleoside-Diphosphate Kinase (ATP:dTDP), EC 2.7.4.6
   ATP + dTDP <=> ADP + dTTP  (cytosol)
   Genes: ABK1_RS02810

54. UMP Kinase, EC 2.7.4.14, 2.7.4.22, 2.7.4.4
   ATP + UMP <=> ADP + UDP  (cytosol)

55. ITPcytidine 5-phosphotransferase, EC 2.7.4.14
   Cytidine + ITP(3-) => CMP + H+ + IDP(3-)  (cytosol)
   Genes: ABK1_RS10650

56. Nucleoside-Diphosphate Kinase (ATP:IDP), EC 2.7.4.6
   ATP + IDP(3-) <=> ADP + ITP(3-)  (cytosol)
   Genes: ABK1_RS02810

Genes: 696749.3.1018_17.peg, ABK1_RS05255, ABK1_RS14180, ABK1_RS06685, ABK1_RS01570, 696749.3.996_9.peg, 696749.3.1635.peg, ABK1_RS16485, ABK1_RS10770, ABK1_RS12595, ABK1_RS10650, ABK1_RS03630, ABK1_RS08290, ABK1_RS04070, ABK1_RS17390, ABK1_RS05875, ABK1_RS14490, ABK1_RS18650, 696749.3.3607_17.peg, ABK1_RS13605, ABK1_RS13610, 696749.3.165_19.peg, 696749.3.3366_19.peg, ABK1_RS02810, 696749.3.543_16.peg, ABK1_RS11515, ABK1_RS17400, ABK1_RS03195, ABK1_RS03860, ABK1_RS03870, 696749.3.995_10.peg, 696749.3.504_20.peg